Path2Models BMID000000141178: Riboflavin metabolism
Organism: Lactobacillus acidophilus (strain ATCC 700396 / NCK56 / N2 / NCFM)
3 reactions and 1 gene.
The model assigns no subsystems; reactions are grouped by the KEGG pathway of their KEGG reaction, so a group may be only a fragment of its pathway. Arrows are two-way because the pipeline did not curate directions.

1. ATP:FMN adenylyltransferase, EC 2.7.7.2
   H(+) + ATP + flavin mononucleotide <=> diphosphate(3-) + FAD  (intracellular)
   Genes: LBA1252
   KEGG R00161

2. ATP:riboflavin 5'-phosphotransferase, EC 2.7.1.26
   H(+) + flavin mononucleotide + ADP <=> riboflavin + ATP  (intracellular)
   Genes: LBA1252
   KEGG R00549

3. CTP:riboflavin 5'-phosphotransferase, EC 2.7.1.161
   H(+) + CDP + flavin mononucleotide <=> riboflavin + CTP(3-)  (intracellular)
   Genes: LBA1252
   KEGG R08574